KBase model GCF_000347695.1: Exchange and demand reactions
Organism: Bifidobacterium thermophilum RBL67
81 reactions.

Boundary reactions, extracellular space, leaves the system: CO2; Gly-Gln; Gly-Tyr; Gly-Phe; Riboflavin; Amylotriose; ala-L-asp-L; Gly-Cys; ala-L-glu-L; Gly-Leu; Thiamin; Nitrate; D-Methionine; Salicin; L-Isoleucine; Sorbitol; Dulcose; D-Mannose; Hg2+; gly-glu-L; D-Mannitol; Sucrose; met-L-ala-L; L-Phenylalanine; Maltose; XAN; gly-asn-L; HYXN; L-methionine R-oxide; L-Tyrosine; Ala-His; L-Tryptophan; Ursin; Gly-Met; Taurine; L-Leucine; Cys-Gly; Spermidine; H2S2O3; ala-L-Thr-L; Maltohexaose; 4-Hydroxy-benzylalcohol; L-Valine; Ala-Gln; Cd2+; gly-pro-L; L-alanylglycine; Ala-Leu; Glycerol; L-Methionine S-oxide; BIOT; GLUM; gly-asp-L; Putrescine; Pb; N-Acetyl-D-glucosamine; L-Arabinose; L-Methionine; L-Proline; TRHL; D-Fructose.

Boundary reactions, extracellular space, both ways: Fe2+; Co2+; Zn2+; Mg; Mn2+; Cl-; fe3; D-Glucose; NH3; Na+; Phosphate; Ca2+; K+; O2; H+; H2O; Cu2+; Sulfate.

Boundary reactions, cytosol, leaves the system: glycogen(n-1); Biomass.